2-Oxocarboxylic acid metabolism - Kribbella sp. CA-293567
KEGG pathway kri01210
Organism: Kribbella sp. CA-293567 (Prokaryotes > Bacteria > Actinomycetota > Kribbella)
Genes are placed on KEGG's reference pathway by orthology. The organism may not use every step.
Only part of this genome's gene assignments is listed here.
Class: Pathway map

2-Oxocarboxylic acids, also called 2-oxo acids and alpha-keto acids, are the most elementary set of metabolites that includes pyruvate (2-oxopropanoate), 2-oxobutanoate, oxaloacetate (2-oxosuccinate) and 2-oxoglutarate. This diagram illustrates the architecture of chain extension and modification reaction modules for 2-oxocarboxylic acids. The chain extension module RM001 is a tricarboxylic pathway where acetyl-CoA derived carbon is used to extend the chain length by one. The chain modification modules RM002 (including RM032) and RM033, together with a reductive amination step (RC00006 or RC00036), generate basic and branched-chain amino acids, respectively. The modification module RM030 is used in the biosynthesis of glucosinolates, a class of plant secondary metabolites, for conversion to oxime followed by addition of thio-glucose moiety. Furthermore, the chain extension from 2-oxoadipate to 2-oxosuberate is followed by coenzyme B biosynthesis in methonogenic archaea.

## Ornithine biosynthesis, glutamate => ornithine (module M00028, complete in this genome)
1) L-Glutamate => N-Acetyl-L-glutamate. Acetyl-CoA + L-Glutamate <=> CoA + N-Acetyl-L-glutamate (R00259, EC 2.3.1.1). Catalysed by glutamate N-acetyltransferase / amino-acid N-acetyltransferase: argJ (OX958_11060).
2) N-Acetyl-L-glutamate => N-Acetyl-L-glutamate 5-phosphate. ATP + N-Acetyl-L-glutamate <=> ADP + N-Acetyl-L-glutamate 5-phosphate (R02649, EC 2.7.2.8). Catalysed by acetylglutamate kinase: argB (OX958_11065).
3) N-Acetyl-L-glutamate 5-phosphate => N-Acetyl-L-glutamate 5-semialdehyde. N-Acetyl-L-glutamate 5-semialdehyde + Orthophosphate + NADP+ <=> N-Acetyl-L-glutamate 5-phosphate + NADPH + H+ (R03443, EC 1.2.1.38). Catalysed by N-acetyl-gamma-glutamyl-phosphate reductase: argC (OX958_11055).
4) N-Acetyl-L-glutamate 5-semialdehyde => N-Acetylornithine. Reaction R02283.
5) N-Acetylornithine => L-Ornithine. N-Acetylornithine + H2O <=> Acetate + L-Ornithine (R00669, EC 3.5.1.16). Catalysed by acetylornithine deacetylase: OX958_10440. Alternatively: N-Acetylornithine + L-Glutamate <=> L-Ornithine + N-Acetyl-L-glutamate (R02282, EC 2.3.1.35). Catalysed by glutamate N-acetyltransferase / amino-acid N-acetyltransferase: argJ.

## Leucine biosynthesis, 2-oxoisovalerate => 2-oxoisocaproate (module M00432, complete in this genome)
1) 3-Methyl-2-oxobutanoic acid + Acetyl-CoA => alpha-Isopropylmalate. alpha-Isopropylmalate + CoA <=> Acetyl-CoA + 3-Methyl-2-oxobutanoic acid + H2O (R01213, EC 2.3.3.13). Catalysed by 2-isopropylmalate synthase: cimA (OX958_12375), leuA (OX958_24395).
2) alpha-Isopropylmalate => (2R,3S)-3-Isopropylmalate. alpha-Isopropylmalate <=> 2-Isopropylmaleate + H2O (R03968, EC 4.2.1.33). Catalysed by 3-isopropylmalate/(R)-2-methylmalate dehydratase large subunit: leuC (OX958_12455); 3-isopropylmalate/(R)-2-methylmalate dehydratase small subunit: leuD (OX958_12460). Then: (2R,3S)-3-Isopropylmalate <=> 2-Isopropylmaleate + H2O (R04001, EC 4.2.1.33). Catalysed by 3-isopropylmalate/(R)-2-methylmalate dehydratase large subunit: leuC; 3-isopropylmalate/(R)-2-methylmalate dehydratase small subunit: leuD.
3) (2R,3S)-3-Isopropylmalate => 4-Methyl-2-oxopentanoate. (2R,3S)-3-Isopropylmalate + NAD+ <=> (2S)-2-Isopropyl-3-oxosuccinate + NADH + H+ (R04426, EC 1.1.1.85). Catalysed by 3-isopropylmalate dehydrogenase: OX958_12360. Then: 4-Methyl-2-oxopentanoate + CO2 <=> (2S)-2-Isopropyl-3-oxosuccinate (R01652). Non-enzymatic.

## Valine/isoleucine biosynthesis, pyruvate => valine / 2-oxobutanoate => isoleucine (module M00019, partly present)
1) Pyruvate => (S)-2-Acetolactate. Reaction R00226.
2) (S)-2-Acetolactate <=> 3-Hydroxy-3-methyl-2-oxobutanoic acid (R05071, EC 1.1.1.86). Catalysed by ketol-acid reductoisomerase: ilvC (OX958_12320).
3) 3-Hydroxy-3-methyl-2-oxobutanoic acid => (R)-2,3-Dihydroxy-3-methylbutanoate. (R)-2,3-Dihydroxy-3-methylbutanoate + NADP+ <=> 3-Hydroxy-3-methyl-2-oxobutanoic acid + NADPH + H+ (R04440, EC 1.1.1.86). Catalysed by ketol-acid reductoisomerase: ilvC.
- Alternative to steps 2-3: (S)-2-Acetolactate => (R)-2,3-Dihydroxy-3-methylbutanoate. (R)-2,3-Dihydroxy-3-methylbutanoate + NADP+ <=> (S)-2-Acetolactate + NADPH + H+ (R04439, EC 1.1.1.86). Catalysed by ketol-acid reductoisomerase: ilvC.
4) (R)-2,3-Dihydroxy-3-methylbutanoate => 3-Methyl-2-oxobutanoic acid. (R)-2,3-Dihydroxy-3-methylbutanoate <=> 3-Methyl-2-oxobutanoic acid + H2O (R04441, EC 4.2.1.9). Catalysed by dihydroxy-acid dehydratase: ilvD (OX958_12305), ilvD (OX958_21530).
5) 3-Methyl-2-oxobutanoic acid <=> L-Valine. Reaction R01214.
6) New starting compound: 2-Oxobutanoate => (S)-2-Aceto-2-hydroxybutanoate. Reaction R08648.
7) (S)-2-Aceto-2-hydroxybutanoate <=> (R)-3-Hydroxy-3-methyl-2-oxopentanoate (R05069, EC 1.1.1.86). Catalysed by ketol-acid reductoisomerase: ilvC.
8) (R)-3-Hydroxy-3-methyl-2-oxopentanoate => (R)-2,3-Dihydroxy-3-methylpentanoate. (R)-2,3-Dihydroxy-3-methylpentanoate + NADP+ <=> (R)-3-Hydroxy-3-methyl-2-oxopentanoate + NADPH + H+ (R05068, EC 1.1.1.86). Catalysed by ketol-acid reductoisomerase: ilvC.
9) (R)-2,3-Dihydroxy-3-methylpentanoate => (S)-3-Methyl-2-oxopentanoic acid. (R)-2,3-Dihydroxy-3-methylpentanoate <=> (S)-3-Methyl-2-oxopentanoic acid + H2O (R05070, EC 4.2.1.9). Catalysed by dihydroxy-acid dehydratase: ilvD.
10) (S)-3-Methyl-2-oxopentanoic acid <=> L-Isoleucine. Reaction R02199.

## Isoleucine biosynthesis, pyruvate => 2-oxobutanoate (module M00535, partly present)
1) Pyruvate => (R)-2-Methylmalate. Reaction R07399.
2) (R)-2-Methylmalate => 2-Methylmaleate. (R)-2-Methylmalate <=> 2-Methylmaleate + H2O (R03896, EC 4.2.1.35). Catalysed by 3-isopropylmalate/(R)-2-methylmalate dehydratase large subunit: leuC; 3-isopropylmalate/(R)-2-methylmalate dehydratase small subunit: leuD.
3) 2-Methylmaleate => D-erythro-3-Methylmalate. 2-Methylmaleate + H2O <=> D-erythro-3-Methylmalate (R03898, EC 4.2.1.35). Catalysed by 3-isopropylmalate/(R)-2-methylmalate dehydratase large subunit: leuC; 3-isopropylmalate/(R)-2-methylmalate dehydratase small subunit: leuD.
4) D-erythro-3-Methylmalate => 2-Oxobutanoate. 2-Oxobutanoate + CO2 + NADH + H+ <=> D-erythro-3-Methylmalate + NAD+ (R00994, EC 1.1.1.85). Catalysed by 3-isopropylmalate dehydrogenase: OX958_12360.

## Further reactions
- Oxaloacetate + Acetyl-CoA => Citrate. Citrate + CoA <=> Acetyl-CoA + H2O + Oxaloacetate (R00351, EC 2.3.3.1). Catalysed by citrate synthase: OX958_07390, OX958_11915.
- 4-Phospho-L-aspartate => L-Aspartate 4-semialdehyde. L-Aspartate 4-semialdehyde + Orthophosphate + NADP+ <=> 4-Phospho-L-aspartate + NADPH + H+ (R02291, EC 1.2.1.11). Catalysed by aspartate-semialdehyde dehydrogenase: OX958_24690.
- Links 2-Oxoglutarate + L-Phenylalanine and L-Glutamate + Phenylpyruvate. L-Phenylalanine + 2-Oxoglutarate <=> Phenylpyruvate + L-Glutamate (R00694, EC 2.6.1.1). Catalysed by aspartate aminotransferase: OX958_05915.
- Links 2-Oxoglutarate + L-Tyrosine and L-Glutamate + 3-(4-Hydroxyphenyl)pyruvate. L-Tyrosine + 2-Oxoglutarate <=> 3-(4-Hydroxyphenyl)pyruvate + L-Glutamate (R00734, EC 2.6.1.1). Catalysed by aspartate aminotransferase: OX958_05915.
- 2-Oxoglutarate => Succinyl-CoA. 2 Reduced ferredoxin + Succinyl-CoA + CO2 + 2 H+ <=> 2 Oxidized ferredoxin + 2-Oxoglutarate + CoA (R01197, EC 1.2.7.11, 1.2.7.3). Catalysed by 2-oxoglutarate/2-oxoacid ferredoxin oxidoreductase subunit beta: OX958_05575.
- 2-Oxoglutarate => Succinyl-CoA. 2-Oxoglutarate + CoA + NAD+ <=> Succinyl-CoA + CO2 + NADH + H+ (R08549, EC 1.2.1.105). Catalysed by dihydrolipoyl dehydrogenase: lpdA (OX958_18145), lpdA (OX958_22570); multifunctional 2-oxoglutarate metabolism enzyme: OX958_10625.
- 2-Oxoadipate => Glutaryl-CoA. 2-Oxoadipate + CoA + NAD+ <=> Glutaryl-CoA + CO2 + NADH + H+ (R01933, EC 1.2.1.-). Catalysed by dihydrolipoyl dehydrogenase: lpdA.
- Pyruvate => Acetyl-CoA. Pyruvate + CoA + NAD+ <=> Acetyl-CoA + CO2 + NADH + H+ (R00209, EC 1.2.1.104). Catalysed by pyruvate dehydrogenase E1 component: aceE (OX958_23160); dihydrolipoyl dehydrogenase: lpdA; pyruvate dehydrogenase E2 component (dihydrolipoyllysine-residue acetyltransferase): sucB (OX958_22575).
- Pyruvate => Acetyl-CoA. 2 Reduced ferredoxin + Acetyl-CoA + CO2 + 2 H+ <=> 2 Oxidized ferredoxin + Pyruvate + CoA (R01196, EC 1.2.7.11). Catalysed by 2-oxoglutarate/2-oxoacid ferredoxin oxidoreductase subunit beta: OX958_05575.
- 3-Methyl-2-oxobutanoic acid => 2-Methylpropanoyl-CoA. 3-Methyl-2-oxobutanoic acid + CoA + NAD+ <=> 2-Methylpropanoyl-CoA + CO2 + NADH + H+ (R01210, EC 1.2.1.25). Catalysed by dihydrolipoyl dehydrogenase: lpdA; 2-oxoisovalerate dehydrogenase E2 component (dihydrolipoyl transacylase): OX958_04125.
- (S)-3-Methyl-2-oxopentanoic acid => (S)-2-Methylbutanoyl-CoA. (S)-3-Methyl-2-oxopentanoic acid + CoA + NAD+ <=> (S)-2-Methylbutanoyl-CoA + CO2 + NADH + H+ (R03171, EC 1.2.1.25). Catalysed by dihydrolipoyl dehydrogenase: lpdA; 2-oxoisovalerate dehydrogenase E2 component (dihydrolipoyl transacylase): OX958_04125.
- Oxaloacetate <=> L-Aspartate. L-Aspartate + 2-Oxoglutarate <=> Oxaloacetate + L-Glutamate (R00355, EC 2.6.1.1). Catalysed by aspartate aminotransferase: OX958_05915.
- alpha-Isopropylmalate => (2R,3S)-3-Isopropylmalate. (2R,3S)-3-Isopropylmalate <=> alpha-Isopropylmalate (R10170, EC 4.2.1.33). Catalysed by 3-isopropylmalate/(R)-2-methylmalate dehydratase large subunit: leuC; 3-isopropylmalate/(R)-2-methylmalate dehydratase small subunit: leuD.
- (2R,3S)-3-Isopropylmalate => 4-Methyl-2-oxopentanoate. (2R,3S)-3-Isopropylmalate + NAD+ <=> 4-Methyl-2-oxopentanoate + CO2 + NADH + H+ (R10052, EC 1.1.1.85). Catalysed by 3-isopropylmalate dehydrogenase: OX958_12360.
- 4-Methyl-2-oxopentanoate => 3-Methylbutanoyl-CoA. 4-Methyl-2-oxopentanoate + CoA + NAD+ <=> 3-Methylbutanoyl-CoA + CO2 + NADH + H+ (R01651, EC 1.2.1.25). Catalysed by dihydrolipoyl dehydrogenase: lpdA; 2-oxoisovalerate dehydrogenase E2 component (dihydrolipoyl transacylase): OX958_04125.
- 2-(2'-Methylthio)ethylmalic acid <=> 3-(2'-Methylthio)ethylmalic acid (R08620, EC 4.2.1.170). Catalysed by 3-isopropylmalate/(R)-2-methylmalate dehydratase large subunit: leuC.
- 2-(3'-Methylthio)propylmalic acid <=> 3-(3'-Methylthio)propylmalic acid (R08624, EC 4.2.1.170). Catalysed by 3-isopropylmalate/(R)-2-methylmalate dehydratase large subunit: leuC.
- 2-(4'-Methylthio)butylmalic acid <=> 3-(4'-Methylthio)butylmalic acid (R08628, EC 4.2.1.170). Catalysed by 3-isopropylmalate/(R)-2-methylmalate dehydratase large subunit: leuC.
- 2-(5'-Methylthio)pentylmalic acid <=> 3-(5'-Methylthio)pentylmalic acid (R08634, EC 4.2.1.170). Catalysed by 3-isopropylmalate/(R)-2-methylmalate dehydratase large subunit: leuC.
- 2-(6'-Methylthio)hexylmalic acid <=> 3-(6'-Methylthio)hexylmalic acid (R08641, EC 4.2.1.170). Catalysed by 3-isopropylmalate/(R)-2-methylmalate dehydratase large subunit: leuC.
- 2-(7'-Methylthio)heptylmalic acid <=> 3-(7'-Methylthio)heptylmalic acid (R08645, EC 4.2.1.170). Catalysed by 3-isopropylmalate/(R)-2-methylmalate dehydratase large subunit: leuC.

## Modules complete in this genome
- Ornithine biosynthesis, glutamate => ornithine (M00028)
- Citrate cycle, first carbon oxidation, oxaloacetate => 2-oxoglutarate (M00010)
- Citrate cycle, second carbon oxidation, 2-oxoglutarate => oxaloacetate (M00011)
- Leucine biosynthesis, 2-oxoisovalerate => 2-oxoisocaproate (M00432)
- Pyruvate oxidation, pyruvate => acetyl-CoA (M00307)
